Glycosphingolipid biosynthesis-lacto and neolacto series in Homo sapiens
Subsystem of model_modified (SysBioChalmers/EnzymeConstrained_humanModels), a genome-scale metabolic model of Homo sapiens. It holds 18 reactions and 15 genes.

reaction | equation | compartment | EC | gene rule | PMID
HMR_0859: Lactosylceramide 1, 3-N-Acetyl-Beta-D-Glucosaminyltransferase | LacCer pool + UDP-N-acetylglucosamine -> H+ + lc3Cer + UDP | cytosol | 2.4.1.206 | B3GNT5 | -
HMR_0875: HMR 0875 | lc3Cer + UDP-galactose -> H+ + paragloboside + UDP | cytosol | 2.4.1.- | B4GALT1 or B4GALT2 or B4GALT4 or B4GALT3 | -
HMR_0876: Neolactotetraosylceramide Alpha-2, 3-Sialyltransferase | CMP-N-acetylneuraminate + paragloboside -> CMP + H+ + sialyl-3-paragloboside | cytosol | 2.4.99.10 | ST3GAL6 | -
HMR_0878: 4-Galactosyl-N-Acetylglucosaminide 3-Alpha-L-Fucosyltransferase | GDP-L-fucose + sialyl-3-paragloboside -> GDP + H+ + IV3NeuAc,III3Fuc-nLc4Cer | cytosol | 2.4.1.152, 2.4.1.- | FUT7 or FUT4 | -
HMR_0889: N-Acetyllactosaminide Beta-1, 3-N-Acetylglucosaminyltransferase | paragloboside + UDP-N-acetylglucosamine -> H+ + nLc5Cer + UDP | cytosol | 2.4.1.149, 2.4.1.- | B3GNT2 or B4GAT1 or B3GNT4 | -
HMR_0890: HMR 0890 | nLc5Cer + UDP-galactose -> H+ + nLc6Cer + UDP | cytosol | 2.4.1.- | B4GALT1 or B4GALT2 or B4GALT4 or B4GALT3 | -
HMR_0891 | nLc6Cer + UDP-N-acetylglucosamine -> H+ + nLc7Cer + UDP | cytosol | 2.4.1.149, 2.4.1.- | B3GNT2 or B4GAT1 or B3GNT4 | -
HMR_0892 | nLc7Cer + UDP-galactose -> H+ + nLc8Cer + UDP | cytosol | 2.4.1.- | B3GNT3 | -
HMR_0893 | GDP-L-fucose + nLc8Cer -> G00084 + GDP | cytosol | 2.4.1.152, 2.4.1.65, 2.4.1.- | FUT5 or FUT4 | -
HMR_0894 | G00084 + GDP-L-fucose -> G00085 + GDP | cytosol | 2.4.1.152, 2.4.1.65, 2.4.1.- | FUT5 or FUT4 | -
HMR_0895 | G00085 + GDP-L-fucose -> G00086 + GDP | cytosol | 2.4.1.152, 2.4.1.65, 2.4.1.- | FUT5 or FUT4 | -
HMR_0898 | GDP-L-fucose + nLc6Cer -> GDP + H+ + VI2Fuc-nLc6 | cytosol | 2.4.1.69 | FUT2 | -
HMR_0899 | GDP-L-fucose + VI2Fuc-nLc6 -> G00081 + GDP | cytosol | 2.4.1.152, 2.4.1.65, 2.4.1.- | FUT5 or FUT4 | -
HMR_0900 | G00081 + GDP-L-fucose -> G00082 + GDP | cytosol | 2.4.1.152, 2.4.1.65, 2.4.1.- | FUT5 or FUT4 | -
HMR_0906: HMR 0906 | nLc6Cer + UDP-N-acetylglucosamine -> G00077 + H+ + UDP | cytosol | 2.4.1.150 | GCNT2 | -
HMR_0911: 4-Galactosyl-N-Acetylglucosaminide 3-Alpha-L-Fucosyltransferase | GDP-L-fucose + nLc6Cer -> GDP + H+ + III3Fuc-nLc6Cer | cytosol | 2.4.1.152, 2.4.1.65, 2.4.1.- | FUT5 or FUT4 | -
HMR_0873: 3-Galactosyl-N-Acetylglucosaminide 4-Alpha-L-Fucosyltransferase | G00040 + GDP + H+ <-> GDP-L-fucose + type I B glycolipid | cytosol | 2.4.1.65 | FUT5 | -
HMR_0912: UDP-Alpha-D-Galactose:Sphingosine 1-Beta-Galactosyltransferase | sphingosine + UDP-galactose <-> H+ + psychosine + UDP | cytosol | 2.4.1.23 | - | -